EMBL GEMs Neisseria elongata subsp glycolytica ATCC 29315: Vitamins and Cofactor Biosynthesis
Organism: Neisseria elongata subsp glycolytica ATCC 29315
3 reactions and 3 genes.
The model file names no subsystems; reactions are grouped by the subsystem or pathway that their identifiers have in BiGG, VMH, KEGG or MetaCyc, so a group may be only a fragment of its pathway.

1. Phosphopantothenate-cysteine ligase, EC 6.3.2.5
   D-4'-Phosphopantothenate + CTP + L-Cysteine => N-((R)-4-Phosphopantothenoyl)-L-cysteine + CDP + H+ + Phosphate  (cytosol)
   Genes: WP_041961442.1

2. Oxygen Independent coproporphyrinogen-III oxidase
   2 S-Adenosyl-L-methionine + Coproporphyrinogen III + 2 NADPH + 2 Ferredoxin (oxidized form 4:2) => 2 CO2 + 2 5'-Deoxyadenosine + 2 H+ + 2 L-Methionine + 2 NADP+ + Protoporphyrinogen IX + 2 Ferredoxin (reduced form 4:2)  (cytosol)
   Genes: WP_040666438.1

3. 2C-methyl-D-erythritol 2,4 cyclodiphosphate dehydratase
   2-C-methyl-D-erythritol 2,4-cyclodiphosphate + H+ + Ferredoxin (reduced form 4:2) => 1-hydroxy-2-methyl-2-(E)-butenyl 4-diphosphate + H2O + Ferredoxin (oxidized form 4:2)  (cytosol)
   Genes: WP_040666367.1

Genes: WP_040666438.1, WP_040666367.1, WP_041961442.1